Glycolysis / Gluconeogenesis - Buchnera aphidicola W106 (Myzus persicae)
KEGG pathway bapw00010
Organism: Buchnera aphidicola W106 (Myzus persicae) (Prokaryotes > Bacteria > Enterobacteria > Buchnera)
Derived from the reference map by orthology, which does not show that the pathway is active here.
Class: Metabolism > Carbohydrate metabolism

Glycolysis, core module involving three-carbon compounds (module M00002, complete in this genome)
1) Glycerone phosphate <=> D-Glyceraldehyde 3-phosphate. D-Glyceraldehyde 3-phosphate <=> Glycerone phosphate (R01015, EC 5.3.1.1). Catalysed by triosephosphate isomerase (TIM): tpia (BUMPW106_CDS00289).
2) D-Glyceraldehyde 3-phosphate <=> 3-Phospho-D-glyceroyl phosphate. D-Glyceraldehyde 3-phosphate + Orthophosphate + NAD+ <=> 3-Phospho-D-glyceroyl phosphate + NADH + H+ (R01061, EC 1.2.1.12). Catalysed by glyceraldehyde 3-phosphate dehydrogenase (phosphorylating): gapa (BUMPW106_CDS00299).
3) 3-Phospho-D-glyceroyl phosphate <=> 3-Phospho-D-glycerate. ATP + 3-Phospho-D-glycerate <=> ADP + 3-Phospho-D-glyceroyl phosphate (R01512, EC 2.7.2.3). Catalysed by phosphoglycerate kinase: pgk (BUMPW106_CDS00149).
4) 3-Phospho-D-glycerate <=> 2-Phospho-D-glycerate. 2-Phospho-D-glycerate <=> 3-Phospho-D-glycerate (R01518, EC 5.4.2.11). Catalysed by 2,3-bisphosphoglycerate-dependent phosphoglycerate mutase: gpma (BUMPW106_CDS00292).
5) 2-Phospho-D-glycerate <=> Phosphoenolpyruvate. 2-Phospho-D-glycerate <=> Phosphoenolpyruvate + H2O (R00658, EC 4.2.1.11). Catalysed by enolase 1/2/3: eno (BUMPW106_CDS00184).
6) Phosphoenolpyruvate => Pyruvate. ATP + Pyruvate <=> ADP + Phosphoenolpyruvate (R00200, EC 2.7.1.40). Catalysed by pyruvate kinase: pyka (BUMPW106_CDS00273).

Pyruvate oxidation, pyruvate => acetyl-CoA (module M00307, complete in this genome)
1) Pyruvate + Thiamin diphosphate => 2-(alpha-Hydroxyethyl)thiamine diphosphate. Pyruvate + Thiamin diphosphate <=> 2-(alpha-Hydroxyethyl)thiamine diphosphate + CO2 (R00014, EC 1.2.4.1). Catalysed by pyruvate dehydrogenase E1 component: acee (BUMPW106_CDS00390).
2) 2-(alpha-Hydroxyethyl)thiamine diphosphate + Enzyme N6-(lipoyl)lysine <=> [Dihydrolipoyllysine-residue acetyltransferase] S-acetyldihydrolipoyllysine + Thiamin diphosphate (R03270, EC 1.2.4.1). Catalysed by pyruvate dehydrogenase E1 component: acee.
3) [Dihydrolipoyllysine-residue acetyltransferase] S-acetyldihydrolipoyllysine <=> Acetyl-CoA + Enzyme N6-(dihydrolipoyl)lysine. Acetyl-CoA + Enzyme N6-(dihydrolipoyl)lysine <=> CoA + [Dihydrolipoyllysine-residue acetyltransferase] S-acetyldihydrolipoyllysine (R02569, EC 2.3.1.12). Catalysed by pyruvate dehydrogenase E2 component (dihydrolipoyllysine-residue acetyltransferase): acef (BUMPW106_CDS00389).
* Alternative to steps 1-3: Pyruvate => Acetyl-CoA. Pyruvate + CoA + NAD+ <=> Acetyl-CoA + CO2 + NADH + H+ (R00209, EC 1.2.1.104). Catalysed by pyruvate dehydrogenase E1 component: acee; dihydrolipoyl dehydrogenase: lpda (BUMPW106_CDS00388); pyruvate dehydrogenase E2 component (dihydrolipoyllysine-residue acetyltransferase): acef.
4) Enzyme N6-(dihydrolipoyl)lysine <=> Enzyme N6-(lipoyl)lysine. Enzyme N6-(dihydrolipoyl)lysine + NAD+ <=> Enzyme N6-(lipoyl)lysine + NADH + H+ (R07618, EC 1.8.1.4). Catalysed by dihydrolipoyl dehydrogenase: lpda.

Glycolysis (Embden-Meyerhof pathway), glucose => pyruvate (module M00001, partly present)
1) alpha-D-Glucose => alpha-D-Glucose 6-phosphate. Reaction R01786 or R02189 or R09085. No gene is listed for this step.
2) alpha-D-Glucose 6-phosphate <=> D-Fructose 6-phosphate (R13199, EC 5.3.1.9). Catalysed by glucose-6-phosphate isomerase: pgi (BUMPW106_CDS00032).
3) D-Fructose 6-phosphate => D-Fructose 1,6-bisphosphate. ATP + D-Fructose 6-phosphate <=> ADP + D-Fructose 1,6-bisphosphate (R00756, EC 2.7.1.11). Catalysed by 6-phosphofructokinase 1: pfka (BUMPW106_CDS00291).
4) D-Fructose 1,6-bisphosphate <=> Glycerone phosphate + D-Glyceraldehyde 3-phosphate (R01068, EC 4.1.2.13). Catalysed by fructose-bisphosphate aldolase, class II: fba (BUMPW106_CDS00148).
5) Glycerone phosphate <=> D-Glyceraldehyde 3-phosphate. Reaction R01015 (tpia), as in step 1 of module M00002.
6) D-Glyceraldehyde 3-phosphate <=> 3-Phospho-D-glyceroyl phosphate. Reaction R01061 (gapa), as in step 2 of module M00002.
7) 3-Phospho-D-glyceroyl phosphate <=> 3-Phospho-D-glycerate. Reaction R01512 (pgk), as in step 3 of module M00002.
8) 3-Phospho-D-glycerate <=> 2-Phospho-D-glycerate. Reaction R01518 (gpma), as in step 4 of module M00002.
9) 2-Phospho-D-glycerate <=> Phosphoenolpyruvate. Reaction R00658 (eno), as in step 5 of module M00002.
10) Phosphoenolpyruvate => Pyruvate. Reaction R00200 (pyka), as in step 6 of module M00002.

Further reactions
* alpha-D-Glucose 6-phosphate <=> beta-D-Glucose 6-phosphate (R02739, EC 5.3.1.9). Catalysed by glucose-6-phosphate isomerase: pgi.
* alpha-D-Glucose 6-phosphate <=> beta-D-Fructose 6-phosphate (R02740, EC 5.3.1.9). Catalysed by glucose-6-phosphate isomerase: pgi.
* D-Glucose => alpha-D-Glucose 6-phosphate. Protein N(pi)-phospho-L-histidine + D-Glucose <=> Protein histidine + alpha-D-Glucose 6-phosphate (R02738, EC 2.7.1.199). Catalysed by sugar PTS system EIIA component: crr (BUMPW106_CDS00527); glucose PTS system EIICB or EIICBA component: ptsg (BUMPW106_CDS00240).
* Salicin => Salicin 6-phosphate. Protein N(pi)-phospho-L-histidine + Salicin <=> Protein histidine + Salicin 6-phosphate (R04394, EC 2.7.1.-). Catalysed by sugar PTS system EIIA component: crr.
* Arbutin => Arbutin 6-phosphate. Protein N(pi)-phospho-L-histidine + Arbutin <=> Protein histidine + Arbutin 6-phosphate (R05132, EC 2.7.1.-). Catalysed by sugar PTS system EIIA component: crr.

Modules complete in this genome
* Glycolysis, core module involving three-carbon compounds (M00002)
* Pyruvate oxidation, pyruvate => acetyl-CoA (M00307)
